One subsystem of Model Exported from COBRA Toolbox (emilpaulitz/PCM), a genome-scale metabolic model of an organism or community that the file does not name: 8 reactions and 5 genes.

reaction | equation | compartment | EC | gene rule | PMID
4-hydroxyphenylpyruvate:oxygen oxidoreductase (hydroxylating,decarboxylating); 1.13.11.27 | O2, oxygen + 3-(4-Hydroxyphenyl)pyruvate => CO2, carbon dioxide + Homogentisate | chloroplast | 1.13.11.27 | At1g06570 | -
phytyl-diphosphate:homogentisate phytyltransferase (decarboxylating) | [PR010401] Phytyl_diphosphate + Homogentisate => CO2, carbon dioxide + Diphosphate, Pyrophosphate + 2-Methyl-6-phytylquinol | chloroplast | 2.5.1.115 | At2g18950 | -
S-adenosyl-L-methionine:2-methyl-6-phytyl-1,4-benzoquinol C3-methyltransferase | S-Adenosylmethionine + 2-Methyl-6-phytylquinol <=> Adenosylhomocysteine + H+, proton + 2,3-Dimethyl-5-phytylquinol | chloroplast | 2.1.1.295 | At3g63410 | -
rxn07339 | S-Adenosylmethionine + beta-Tocopherol <=> Adenosylhomocysteine + H+, proton + alpha-Tocopherol | chloroplast | - | - | -
gamma-tocopherol lyase (decyclizing) | 2,3-Dimethyl-5-phytylquinol <=> gamma-Tocopherol | chloroplast | 5.5.1.24 | At4g32770 | -
S-adenosyl-L-methionine:gamma-tocopherol 5-O-methyltransferase | S-Adenosylmethionine + gamma-Tocopherol => Adenosylhomocysteine + H+, proton + alpha-Tocopherol | chloroplast | 2.1.1.95 | At1g64970 | -
delta-tocopherol lyase (decyclizing) | 2-Methyl-6-phytylquinol <=> delta-Tocopherol | chloroplast | 5.5.1.24 | At4g32770 | -
S-adenosyl-L-methionine:delta-tocopherol 5-O-methyltransferase | S-Adenosylmethionine + delta-Tocopherol => Adenosylhomocysteine + H+, proton + beta-Tocopherol | chloroplast | 2.1.1.95 | At1g64970 | -

Genes: At1g64970, At2g18950, At3g63410, At4g32770, At1g06570

Subsystem: MetaCyc:vitamin E biosynthesis (tocopherols)